One subsystem of iJO1366 (opencobra/m_model_collection), a genome-scale metabolic model of Escherichia coli str. K-12 substr. MG1655: 194 reactions and 178 genes.
The model file names no subsystems; reactions are grouped by the subsystem or pathway that their identifiers have in BiGG, VMH, KEGG or MetaCyc, so a group may be only a fragment of its pathway.

reaction | equation | compartment | EC | gene rule | PMID
3-hydroxycinnamate hydroxylase | O2 + H+ + NADH + 3-hydroxycinnamic acid => 2,3-dihydroxicinnamic acid + H2O + NAD+ | cytoplasm | 1.14.13.127 | mhpA | -
2,3-dihydroxycinnamate 1,2-dioxygenase | 2,3-dihydroxicinnamic acid + O2 => H+ + 2-hydroxy-6-ketononatrienedioate | cytoplasm | 1.13.11.16 | mhpB | -
2-hydroxy-6-ketononotrienedioate hydrolase | H2O + 2-hydroxy-6-ketononatrienedioate => Fumarate + H+ + 2-Oxopent-4-enoate | cytoplasm | 3.7.1.14 | mhpC | -
2-oxopent-4-enoate hydratase | H2O + 2-Oxopent-4-enoate => 4-Hydroxy-2-oxopentanoate | cytoplasm | 4.2.1.80 | mhpD | -
4-hydroxy-2-oxopentanoate aldolase | 4-Hydroxy-2-oxopentanoate => Pyruvate + Acetaldehyde | cytoplasm | 4.1.2, 4.1.2.n4, 4.1.3.39 | mhpE | -
aldehyde dehydrogenase (acetaldehyde, NAD) | H2O + NAD+ + Acetaldehyde => Acetate + 2 H+ + NADH | cytoplasm | 1.2.1.3, 1.2.1.5 | puuC | -
aldehyde dehydrogenase (acetaldehyde, NADP) | H2O + NADP+ + Acetaldehyde => Acetate + NADPH + 2 H+ | cytoplasm | 1.2.1.-, 1.2.1.4, 1.2.1.5 | aldB | -
2-dehydro-3-deoxy-6-phosphogalactonate aldolase | 2-Dehydro-3-deoxy-D-galactonate 6-phosphate <=> Pyruvate + Glyceraldehyde 3-phosphate | cytoplasm | 4.1.2.21, 4.1.2.55 | dgoA | -
Tagatose-bisphosphate aldolase | D-Tagatose 1,6-biphosphate <=> Dihydroxyacetone phosphate + Glyceraldehyde 3-phosphate | cytoplasm | 4.1.2.40 | (kbaZ and kbaY) or (gatZ and gatY) | -
L-fuculose 1-phosphate aldolase | L-Fuculose 1-phosphate <=> L-Lactaldehyde + Dihydroxyacetone phosphate | cytoplasm | 4.1.2.17 | ygbL or fucA | -
glycerol-3-phosphate dehydrogenase (NADP) | Glycerol 3-phosphate + NADP+ <=> NADPH + H+ + Dihydroxyacetone phosphate | cytoplasm | 1.1.1.94 | gpsA | -
Rhamnulose-1-phosphate aldolase | L-Rhamnulose 1-phosphate <=> L-Lactaldehyde + Dihydroxyacetone phosphate | cytoplasm | 4.1.2.19 | rhaD | -
lactaldehyde dehydrogenase | H2O + NAD+ + L-Lactaldehyde => L-Lactate + 2 H+ + NADH | cytoplasm | 1.2.1.22 | aldA | -
lacaldehyde reductase (S-propane-1,2-diol forming) | H+ + L-Lactaldehyde + NADH <=> NAD+ + (S)-Propane-1,2-diol | cytoplasm | 1.1.1.77 | fucO | -
methylisocitrate lyase | methylisocitrate <=> Pyruvate + Succinate | cytoplasm | 4.1.3.30 | prpB | -
Propanoyl-CoA: succinate CoA-transferase | Propanoyl-CoA + Succinate => Propionate (n-C3:0) + Succinyl-CoA | cytoplasm | 2.8.3.1 | scpC | -
acetate-CoA ligase (ADP-forming) | Propionate (n-C3:0) + ATP + CoA => Propanoyl-CoA + Phosphate + ADP | cytoplasm | 6.2.1.13 | acs | -
2-methylcitrate synthase | Propanoyl-CoA + H2O + Oxaloacetate => H+ + CoA + 2-Methylcitrate | cytoplasm | 2.3.3.5 | prpC | -
2-methylcitrate dehydratase | 2-Methylcitrate => cis-2-Methylaconitate + H2O | cytoplasm | 4.2.1.79 | prpD | -
2-methylisocitrate dehydratase | H2O + cis-2-Methylaconitate <=> methylisocitrate | cytoplasm | 4.2.1.99 | acnB | -
Phosphate acetyltransferase | Propanoyl-CoA + Phosphate => Propanoyl phosphate + CoA | cytoplasm | 2.3.1.222, 2.3.1.8 | pta | -
Propionate kinase | Propanoyl phosphate + ADP <=> Propionate (n-C3:0) + ATP | cytoplasm | 2.7.2.15 | tdcD | -
Methylmalonyl-CoA mutase | Succinyl-CoA => (S)-Methylmalonyl-CoA | cytoplasm | - | scpA | -
Methylmalonyl-CoA decarboxylase | H+ + (S)-Methylmalonyl-CoA => Propanoyl-CoA + CO2 | cytoplasm | 4.1.1.41, 4.1.1.9 | scpB | -
3-(3-hydroxy-phenyl)propionate hydroxylase | O2 + H+ + NADH + 3-(3-hydroxy-phenyl)propionate => H2O + 3-(2,3-Dihydroxyphenyl)propanoate + NAD+ | cytoplasm | 1.14.13.127 | mhpA | -
2,3-dihydroxypheylpropionate 1,2-dioxygenase | 3-(2,3-Dihydroxyphenyl)propanoate + O2 => H+ + 2-Hydroxy-6-oxonona-2,4-diene-1,9-dioate | cytoplasm | 1.13.11.16 | mhpB | -
2-hydroxy-6-ketonona-2,4-dienedioic acid hydrolase | H2O + 2-Hydroxy-6-oxonona-2,4-diene-1,9-dioate => 2-Oxopent-4-enoate + H+ + Succinate | cytoplasm | 3.7.1.14 | mhpC | -
arabinose-5-phosphate isomerase | D-Ribulose 5-phosphate <=> D-Arabinose 5-phosphate | cytoplasm | 5.3.1.13 | kdsD or gutQ | -
alpha-amylase | 1,4-alpha-D-glucan => Maltohexaose | cytoplasm | - | amyA | -
Amylomaltase (maltohexaose) | Maltose + Maltohexaose => Maltoheptaose + D-Glucose | cytoplasm | 2.4.1.25 | malQ | -
D-glucose O-acetyltransferase | Acetyl-CoA + D-Glucose <=> 6-Acetyl-D-glucose + CoA | cytoplasm | 2.3.1.79 | maa | -
xylose isomerase | D-Glucose <=> D-Fructose | cytoplasm | 5.3.1.5 | xylA | -
hexokinase (D-fructose:ATP) | ATP + D-Fructose => H+ + ADP + D-Fructose 6-phosphate | cytoplasm | 2.7.1.1, 2.7.1.4 | mak | -
Allulose 6-phosphate epimerase | Allulose 6-phosphate <=> D-Fructose 6-phosphate | cytoplasm | 5.1.3, 5.1.3.- | alsE | -
D-fructose 6-phosphate phosphatase | H2O + D-Fructose 6-phosphate => Phosphate + D-Fructose | cytoplasm | - | ybiV | -
mannitol-1-phosphate 5-dehydrogenase | D-Mannitol 1-phosphate + NAD+ <=> H+ + D-Fructose 6-phosphate + NADH | cytoplasm | 1.1.1.17 | mtlD | -
mannose-6-phosphate isomerase | D-Mannose 6-phosphate <=> D-Fructose 6-phosphate | cytoplasm | 5.3.1.8 | manA | -
sorbitol-6-phosphate dehydrogenase | D-Sorbitol 6-phosphate + NAD+ <=> H+ + D-Fructose 6-phosphate + NADH | cytoplasm | 1.1.1.140 | srlD | -
Maltodextrin glucosidase (maltoheptaose) | H2O + Maltoheptaose => Maltohexaose + D-Glucose | cytoplasm | 3.2.1.20 | malZ | -
Maltodextrin glucosidase (maltohexaose) | H2O + Maltohexaose => Maltopentaose + D-Glucose | cytoplasm | 3.2.1.20 | malZ | -
Amylomaltase (maltopentaose) | Maltopentaose + Maltose => Maltohexaose + D-Glucose | cytoplasm | 2.4.1.25 | malQ | -
Maltodextrin phosphorylase (maltohexaose) | Phosphate + Maltohexaose <=> Maltopentaose + D-Glucose 1-phosphate | cytoplasm | 2.4.1.1 | malP | -
Maltodextrin phosphorylase (maltopentaose) | Phosphate + Maltopentaose <=> D-Glucose 1-phosphate + Maltotetraose | cytoplasm | 2.4.1.1 | malP | -
Maltodextrin phosphorylase (maltoheptaose) | Phosphate + Maltoheptaose <=> D-Glucose 1-phosphate + Maltohexaose | cytoplasm | 2.4.1.1 | malP | -
phosphoglucomutase | D-Glucose 1-phosphate <=> D-Glucose 6-phosphate | cytoplasm | 5.4.2.2, 5.4.2.5, 5.4.2.8 | yqaB or pgm | -
Fructoselysine phosphate deglycase | H2O + fructoselysine Phosphate <=> D-Glucose 6-phosphate + L-Lysine | cytoplasm | - | frlB | -
alpha,alpha-trehalose-phosphate synthase (UDP-forming) | D-Glucose 6-phosphate + UDPglucose => UDP + H+ + alpha,alpha'-Trehalose 6-phosphate | cytoplasm | 2.4.1.15 | otsA | -
trehalose-6-phosphate hydrolase | H2O + alpha,alpha'-Trehalose 6-phosphate => D-Glucose 6-phosphate + D-Glucose | cytoplasm | 3.2.1.122, 3.2.1.93 | treC | -
trehalose-phosphatase | H2O + alpha,alpha'-Trehalose 6-phosphate => Phosphate + Trehalose | cytoplasm | 3.1.3.12 | otsB | -
alpha,alpha-trehalase | H2O + Trehalose => 2 D-Glucose | cytoplasm | 3.2.1.28 | treF | -
UDPglucose--hexose-1-phosphate uridylyltransferase | alpha-D-Galactose 1-phosphate + UDPglucose <=> UDPgalactose + D-Glucose 1-phosphate | cytoplasm | 2.7.7.12 | galT | -
UDPglucose 4-epimerase | UDPglucose <=> UDPgalactose | cytoplasm | 5.1.3.2 | galE | -
Amylomaltase (maltotetraose) | Maltose + Maltotetraose => Maltopentaose + D-Glucose | cytoplasm | 2.4.1.25 | malQ | -
Maltodextrin glucosidase (maltopentaose) | H2O + Maltopentaose => Maltotetraose + D-Glucose | cytoplasm | 3.2.1.20, 3.2.1.74 | malZ | -
Maltodextrin glucosidase (maltotetraose) | H2O + Maltotetraose => Maltotriose + D-Glucose | cytoplasm | - | malZ | -
Amylomaltase (maltotriose) | Maltose + Maltotriose => Maltotetraose + D-Glucose | cytoplasm | 2.4.1.25 | malQ | -
Maltodextrin glucosidase (maltotriose) | H2O + Maltotriose => Maltose + D-Glucose | cytoplasm | 3.2.1.20 | malZ | -
maltose O-acetyltransferase | Acetyl-CoA + Maltose <=> CoA + Acetyl-maltose | cytoplasm | 2.3.1.79 | maa | -
alpha-amylase (periplasm) | 1,4-alpha-D-glucan => Maltohexaose | periplasm | - | malS | -
Arbutin 6-phosphate glucohydrolase | H2O + Arbutin 6-phosphate => D-Glucose 6-phosphate + Hydroquinone | cytoplasm | 3.2.1.86 | bglA | -
N-acetylmuramate 6-phosphate hydrolase | N-acetylmuramate 6-phosphate + H2O => D-Lactate + N-Acetyl-D-glucosamine 6-phosphate | cytoplasm | 4.2.1.126 | murQ | -
N-acetylglucosamine-6-phosphate deacetylase | H2O + N-Acetyl-D-glucosamine 6-phosphate => Acetate + D-Glucosamine 6-phosphate | cytoplasm | 3.5.1.25 | nagA | -
glucosamine-6-phosphate deaminase | H2O + D-Glucosamine 6-phosphate => D-Fructose 6-phosphate + Ammonium | cytoplasm | 3.5.99.6 | nagB | -
N-acetylmannosamine 6-phosphate epimerase | N-Acetyl-D-mannosamine 6-phosphate <=> N-Acetyl-D-glucosamine 6-phosphate | cytoplasm | 5.1.3.9 | nanE | -
N-Acetylneuraminate lyase | N-Acetylneuraminate => Pyruvate + N-Acetyl-D-mannosamine | cytoplasm | 4.1.3.3 | nanA | -
N-acetyl-D-mannosamine kinase | N-Acetyl-D-mannosamine + ATP => H+ + ADP + N-Acetyl-D-mannosamine 6-phosphate | cytoplasm | 2.7.1.60 | nanK | -
adenosine hydrolase | H2O + Adenosine => Adenine + D-Ribose | cytoplasm | 3.2.2.1, 3.2.2.7, 3.2.2.8 | rihC | -
ribokinase | D-Ribose + ATP => alpha-D-Ribose 5-phosphate + H+ + ADP | cytoplasm | 2.7.1.15 | rbsK | -
phosphopentomutase | alpha-D-Ribose 1-phosphate <=> alpha-D-Ribose 5-phosphate | cytoplasm | 5.4.2, 5.4.2.2, 5.4.2.7 | yhfW or deoB | -
ribose 5-phosphate phosphatase | alpha-D-Ribose 5-phosphate + H2O => Phosphate + D-Ribose | cytoplasm | - | ybiV | -
alcohol dehydrogenase (glycerol) | H+ + NADH + D-Glyceraldehyde <=> Glycerol + NAD+ | cytoplasm | 1.1.1.21, 1.1.1.72 | frmA | -
Glycerol dehydrogenase | Glycerol + NAD+ => H+ + Dihydroxyacetone + NADH | cytoplasm | 1.1.1.6 | gldA | -
Dihydroxyacetone phosphotransferase | Phosphoenolpyruvate + Dihydroxyacetone => Pyruvate + Dihydroxyacetone phosphate | cytoplasm | 2.7.1.121 | dhaK and dhaL and dhaM and ptsH and ptsI | -
glycerol kinase | Glycerol + ATP => Glycerol 3-phosphate + H+ + ADP | cytoplasm | 2.7.1.30 | glpK | -
glycerol-3-phosphatase | Glycerol 3-phosphate + H2O => Phosphate + Glycerol | cytoplasm | 3.1.3.2, 3.1.3.21 | ybiV | -
aldehyde dehydrogenase (phenylacetaldehyde, NAD) | H2O + NAD+ + Phenylacetaldehyde <=> Phenylacetic acid + 2 H+ + NADH | cytoplasm | 1.2.1.39, 1.2.1.5 | feaB | -
phenylacetate-CoA ligase | Phenylacetic acid + ATP + CoA => Diphosphate + Phenylacetyl-CoA + AMP | cytoplasm | 6.2.1.30 | paaK | -
ring 1,2-phenylacetyl-CoA epoxidase (NADPH) | O2 + NADPH + H+ + Phenylacetyl-CoA => H2O + NADP+ + Ring 1,2-epoxyphenylacetyl-CoA | cytoplasm | - | paaA and paaB and paaC and paaD and paaE | -
ring 1,2-epoxyphenylacetyl-CoA isomerase (oxepin-CoA forming) | Ring 1,2-epoxyphenylacetyl-CoA <=> 2-oxepin-2(3H)-ylideneacetyl-CoA | cytoplasm | - | paaG | -
oxepin-CoA hydrolase/ 3-oxo-5,6-dehydrosuberyl-CoA semialdehyde dehydrogenase (NADP+) | 2 H2O + 2-oxepin-2(3H)-ylideneacetyl-CoA + NADP+ => NADPH + 2 H+ + 3-oxo-5,6-dehydrosuberyl-CoA | cytoplasm | - | paaZ | -
3-oxo-5,6-dehydrosuberyl-CoA thiolase | CoA + 3-oxo-5,6-dehydrosuberyl-CoA => Acetyl-CoA + 2,3-dehydroadipyl-CoA | cytoplasm | 2.3.1.223 | paaG and paaJ | -
2,3-dehydroadipyl-CoA hydratase | H2O + 2,3-dehydroadipyl-CoA <=> (3S)-3-Hydroxyadipyl-CoA | cytoplasm | 4.2.1.17 | paaF | -
3-hydroxyadipyl-CoA dehydrogenase (NAD+) | NAD+ + (3S)-3-Hydroxyadipyl-CoA <=> H+ + NADH + 3-Oxoadipyl-CoA | cytoplasm | 1.1.1.157, 1.1.1.35 | paaH | -
acetyl-CoA:acetoacetyl-CoA transferase | Acetyl-CoA + Acetoacetate => Acetate + Acetoacetyl-CoA | cytoplasm | 2.8.3.8, 2.8.3.9 | atoD and atoA | -
Acetyl-CoA:butyrate-CoA transferase | Acetyl-CoA + Butyrate (n-C4:0) => Acetate + Butanoyl-CoA | cytoplasm | 2.8.3.8 | atoD and atoA | -
Acetyl-CoA:hexanoate-CoA transferase | Hexanoate (n-C6:0) + Acetyl-CoA => Acetate + Hexanoyl-CoA (n-C6:0CoA) | cytoplasm | 2.8.3.8 | atoD and atoA | -
aldehyde dehydrogenase (propanal, NADP) | H2O + Propanal + NADP+ => Propionate (n-C3:0) + NADPH + 2 H+ | cytoplasm | - | aldB | -
aldehyde dehydrogenase (butanal, NAD) | H2O + NAD+ + Butanal => 2 H+ + Butyrate (n-C4:0) + NADH | cytoplasm | - | - | -
Allose kinase | D-Allose + ATP => D-Allose 6-phosphate + H+ + ADP | cytoplasm | 2.7.1.55 | alsK | -
Allose 6-phosphate isomerase | D-Allose 6-phosphate <=> Allulose 6-phosphate | cytoplasm | 5.3.1.6 | rpiB | -
allantoate amidohydrolase | 2 H2O + 2 H+ + Allantoate => CO2 + (-)-Ureidoglycolate + 2 Ammonium | cytoplasm | 3.5.3.9 | allC | -
ureidoglycolate dehydrogenase | (-)-Ureidoglycolate + NAD+ => Oxalureate + H+ + NADH | cytoplasm | 1.1.1.154, 1.1.1.350 | allD | -
altronate hydrolase | D-Altronate => H2O + 2-Dehydro-3-deoxy-D-gluconate | cytoplasm | 4.2.1.7 | uxaA | -
2-dehydro-3-deoxygluconokinase | 2-Dehydro-3-deoxy-D-gluconate + ATP => H+ + ADP + 2-Dehydro-3-deoxy-D-gluconate 6-phosphate | cytoplasm | 2.7.1.178, 2.7.1.45 | kdgK | -
L-arabinose isomerase | L-Arabinose <=> L-Ribulose | cytoplasm | 5.3.1.4, 5.3.1.5 | araA | -
L-ribulokinase (L-ribulose) | ATP + L-Ribulose => L-Ribulose 5-phosphate + H+ + ADP | cytoplasm | 2.7.1.16 | araB | -
L-ribulose-phosphate 4-epimerase | L-Ribulose 5-phosphate <=> D-Xylulose 5-phosphate | cytoplasm | 5.1.3.4 | ulaF or sgbE or araD | -
L-ascorbate 6-phosphate lactonase | H2O + L-ascorbate-6-phosphate => H+ + 3-keto-L-gulonate-6-phosphate | cytoplasm | 3.1.1, 3.1.1.- | ulaG | -
3-keto-L-gulonate 6-phosphate decarboxylase | H+ + 3-keto-L-gulonate-6-phosphate => CO2 + L-Xylulose 5-phosphate | cytoplasm | 4.1.1.85 | ulaD or sgbH | -
L-xylulose 5-phosphate 3-epimerase | L-Xylulose 5-phosphate => L-Ribulose 5-phosphate | cytoplasm | 5.-.-.-, 5.1.3.22 | ulaE | -
Cinnamate dioxygenase | O2 + H+ + NADH + trans-Cinnamate => cis-3-(3-carboxyethenyl)-3,5-cyclohexadiene-1,2-diol + NAD+ | cytoplasm | 1.14.12.19 | hcaE and hcaF and hcaC and hcaD | -
2,3-dihydroxycinnamate dehydrogenase | cis-3-(3-carboxyethenyl)-3,5-cyclohexadiene-1,2-diol + NAD+ => 2,3-dihydroxicinnamic acid + H+ + NADH | cytoplasm | 1.3.1.87 | hcaB | -
Cytidine hydrolase | H2O + Cytidine => Cytosine + D-Ribose | cytoplasm | 3.2.2.3, 3.2.2.8 | rihB or rihA or rihC | -
2,3-diaminopropionate amonnia lyase | H2O + 2,3-diaminopropionate => Pyruvate + 2 Ammonium | cytoplasm | 4.3.1.15 | ygeX | -
diacetylchitobiose-6-phosphate hydrolase | H2O + diacetylchitobiose-6-phosphate => N-Acetyl-D-glucosamine 6-phosphate + N-Acetyl-D-glucosamine | cytoplasm | - | chbF | -
dihydropteridine reductase | NADPH + 3 H+ + 6,7-Dihydropteridine => 5,6,7,8-tetrahydropteridine + NADP+ | cytoplasm | 1.5.1.34 | nfsB | - Closed in the default model.
dihydropteridine reductase (NADH) | 6,7-Dihydropteridine + 3 H+ + NADH => 5,6,7,8-tetrahydropteridine + NAD+ | cytoplasm | 1.5.1.34 | nfsB | - Closed in the default model.
2,5-diketo-D-gluconate reductase | NADPH + H+ + 2,5-diketo-D-gluconate => 2-Dehydro-L-gulonate + NADP+ | cytoplasm | - | dkgB or dkgA | -
2-Dehydro-L-gulonate reductase to gluconate (NADH) | H+ + 2-Dehydro-L-gulonate + NADH => D-Gluconate + NAD+ | cytoplasm | - | ghrB | -
5-dehydro-D-gluconate reductase | 5-Dehydro-D-gluconate + NADPH + H+ <=> D-Gluconate + NADP+ | cytoplasm | 1.1.1, 1.1.1.69 | idnO | -
gluconokinase | ATP + D-Gluconate => H+ + ADP + 6-Phospho-D-gluconate | cytoplasm | 2.7.1.12 | idnK or gntK | -
2-Dehydro-L-gulonate reductase to gluconate (NADPH) | NADPH + H+ + 2-Dehydro-L-gulonate => D-Gluconate + NADP+ | cytoplasm | - | ghrB | -
2-dehydro-L-gulonate reductase (NADH) | H+ + 2-Dehydro-L-gulonate + NADH => NAD+ + L-Idonate | cytoplasm | - | ghrB | -
L-idonate 5-dehydrogenase | 5-Dehydro-D-gluconate + H+ + NADH <=> NAD+ + L-Idonate | cytoplasm | 1.1.1.264, 1.1.1.366 | idnD | -
2-dehydro-L-gulonate reductase (NADPH) | NADPH + H+ + 2-Dehydro-L-gulonate => NADP+ + L-Idonate | cytoplasm | - | ghrB | -
2,5-diketo-D-gluconate reductase (NADH) | H+ + 2,5-diketo-D-gluconate + NADH => 5-Dehydro-D-gluconate + NAD+ | cytoplasm | - | ghrB | -
L-indonate 5-dehydrogenase (NADP) | 5-Dehydro-D-gluconate + NADPH + H+ => NADP+ + L-Idonate | cytoplasm | 1.1.1.264 | idnD | -
2,5-diketo-D-gluconate reductase (NADPH) | NADPH + H+ + 2,5-diketo-D-gluconate => 5-Dehydro-D-gluconate + NADP+ | cytoplasm | 1.1.1, 1.1.1.215 | ghrB | -
2,3 dioxo-L-gulonate reductase | 2,3-Dioxo-L-gulonate + H+ + NADH => 3-Dehydro-L-gulonate + NAD+ | cytoplasm | 1.1.1.130 | yiaK | -
3-keto-L-gulonate kinase | ATP + 3-Dehydro-L-gulonate => H+ + ADP + 3-keto-L-gulonate-6-phosphate | cytoplasm | 2.7.1.53 | lyxK | -
D(-)-tartrate dehydratase | D-tartrate => H2O + Oxaloacetate | cytoplasm | 4.2.1.81 | fumB | -
L-fucose isomerase | L-Fucose <=> L-fuculose | cytoplasm | 5.3.1.3 | fucI | -
L-fuculokinase | L-fuculose + ATP => L-Fuculose 1-phosphate + H+ + ADP | cytoplasm | 2.7.1.51 | fucK | -
beta-fructofuranosidase | H2O + Sucrose 6-phosphate => D-Glucose 6-phosphate + D-Fructose | cytoplasm | 3.2.1.26 | - | -
fructose-1-phosphate kinase | D-Fructose 1-phosphate + ATP => H+ + ADP + D-Fructose 1,6-bisphosphate | cytoplasm | 2.7.1.56 | fruK | -
fructoselysine 3-epimerase | psicoselysine <=> fructoselysine | cytoplasm | - | frlC | -
Fructoselysine Kinase | fructoselysine + ATP => fructoselysine Phosphate + H+ + ADP | cytoplasm | - | frlD | -
glycerol-2-phosphate phosphatase | H2O + Glycerol 2-phosphate => Phosphate + Glycerol | cytoplasm | 3.1.3.19 | suhB | -
glycerol 2-phosphate phosphatase (periplasmic) | H2O + Glycerol 2-phosphate => Glycerol + Phosphate | periplasm | 3.1.3.19 | aphA | -
galactarate dehydratase | D-Galactarate => H2O + 5-Dehydro-4-deoxy-D-glucarate | cytoplasm | 4.2.1.42 | garD | -
5-dehydro-4-deoxyglucarate aldolase | 5-Dehydro-4-deoxy-D-glucarate => Pyruvate + 2-Hydroxy-3-oxopropanoate | cytoplasm | 4.1.2.20 | garL | -
hydroxypyruvate isomerase | Hydroxypyruvate <=> 2-Hydroxy-3-oxopropanoate | cytoplasm | 5.3.1.22 | hyi | -
tartronate semialdehyde reductase | H+ + 2-Hydroxy-3-oxopropanoate + NADH <=> NAD+ + (R)-Glycerate | cytoplasm | 1.1.1, 1.1.1.60 | glxR or garR | -
L-galactonate oxidoreductase | NAD+ + L-Galactonate => D-Tagaturonate + H+ + NADH | cytoplasm | 1.1.1. | lgoD | -
glucuronate isomerase (D-galacturonate) | D-Galacturonate <=> D-Tagaturonate | cytoplasm | 5.3.1.12 | uxaC | -
tagaturonate reductase | D-Altronate + NAD+ <=> D-Tagaturonate + H+ + NADH | cytoplasm | 1.1.1.58 | uxaB | -
galactonate dehydratase | D-Galactonate => H2O + 2-Dehydro-3-deoxy-D-galactonate | cytoplasm | 4.2.1.140, 4.2.1.6 | dgoD | -
2-dehydro-3-deoxygalactonokinase | 2-Dehydro-3-deoxy-D-galactonate + ATP => H+ + 2-Dehydro-3-deoxy-D-galactonate 6-phosphate + ADP | cytoplasm | 2.7.1.178, 2.7.1.58 | dgoK | -
aldose-1-epimerase | beta D-Galactose => D-Galactose | periplasm | 5.1.3.3 | galM | -
a-galactosidase (melibiose) | H2O + Melibiose => D-Galactose + D-Glucose | cytoplasm | 3.2.1.22 | melA | -
galactokinase | D-Galactose + ATP <=> alpha-D-Galactose 1-phosphate + H+ + ADP | cytoplasm | 2.7.1.6 | wcaK or galK | -
glucarate dehydratase | D-Glucarate => H2O + 5-Dehydro-4-deoxy-D-glucarate | cytoplasm | 4.2.1.40 | gudX or gudD | -
Galactitol-1-phosphate dehydrogenase | NAD+ + Galactitol 1-phosphate <=> D-Tagatose 6-phosphate + H+ + NADH | cytoplasm | 1.1.1.251, 1.1.1. | gatD | -
Phosphofructokinase | D-Tagatose 6-phosphate + ATP => D-Tagatose 1,6-biphosphate + H+ + ADP | cytoplasm | 2.7.1.11, 2.7.1.144, 2.7.1.56 | pfkA | -
glucuronate isomerase (D-glucuronate) | D-Glucuronate <=> D-Fructuronate | cytoplasm | 5.3.1.12 | uxaC | -
Mannonate oxidoreductase | D-Mannonate + NAD+ <=> H+ + D-Fructuronate + NADH | cytoplasm | 1.1.1.57 | uxuB | -
Hydroxypyruvate reductase (NADH) | H+ + NADH + Hydroxypyruvate => NAD+ + (R)-Glycerate | cytoplasm | 1.1.1.26, 1.1.1.29, 1.1.1.81 | ghrA or ghrB | -
Hydroxypyruvate reductase (NADPH) | NADPH + H+ + Hydroxypyruvate => NADP+ + (R)-Glycerate | cytoplasm | 1.1.1, 1.1.1.79, 1.1.1.81 | ghrA or ghrB | -
b-galactosidase | H2O + Lactose => D-Galactose + D-Glucose | cytoplasm | 3.2.1.108, 3.2.1.23 | lacZ | -
b-galactosidase | H2O + Lactose => D-Galactose + D-Glucose | periplasm | 3.2.1.108, 3.2.1.23 | bglX | -
Lyxose isomerase | L-Lyxose => L-Xylulose | cytoplasm | 5.3.1.- | rhaA | -
L-xylulokinase | ATP + L-Xylulose => L-Xylulose 5-phosphate + H+ + ADP | cytoplasm | 2.7.1.53 | araB or lyxK | -
malate decarboxylating oxidoreductase (decarboxylating) | D-Malate + NAD+ => Pyruvate + CO2 + NADH | cytoplasm | 1.1.1.83 | dmlA | -
2-O-alpha-mannosyl-6-phosphate-D-glycerate hydrolase | H2O + 2(alpha-D-Mannosyl-6-phosphate)-D-glycerate => D-Mannose 6-phosphate + (R)-Glycerate | cytoplasm | 3.2.1.170 | mngB | -
mannose 6-phosphate phosphatase | H2O + D-Mannose 6-phosphate => Phosphate + D-Mannose | cytoplasm | - | ybiV | -
hexokinase (D-mannose:ATP) | ATP + D-Mannose => H+ + ADP + D-Mannose 6-phosphate | cytoplasm | 2.7.1.1, 2.7.1.7 | - | -
phosphomannomutase | D-Mannose 1-phosphate <=> D-Mannose 6-phosphate | cytoplasm | 5.4.2.8 | cpsG | -
D-mannonate hydrolyase | D-Mannonate => H2O + 2-Dehydro-3-deoxy-D-gluconate | cytoplasm | 4.2.1.8 | uxuA | -
2-Oxobutanoate formate lyase | 2-Oxobutanoate + CoA => Propanoyl-CoA + Formate | cytoplasm | 2.3.1, 2.3.1.54 | ((pflA and pflB) and grcA) or (pflA and pflB) or (pflA and tdcE) | -
Formyl-CoA Transferase | Oxalate + Formyl-CoA <=> Oxalyl-CoA + Formate | cytoplasm | 2.8.3.16 | frc | -
Oxalyl-CoA decarboxylase | Oxalyl-CoA + H+ => CO2 + Formyl-CoA | cytoplasm | 4.1.1.8 | oxc | -
Phosphoglycolate phosphatase | H2O + 2-Phosphoglycolate => Glycolate + Phosphate | cytoplasm | 3.1.3.18 | gph | -
Glycolate oxidase | Glycolate + Ubiquinone-8 => Glyoxylate + Ubiquinol-8 | cytoplasm | - | glcD and glcF and glcE | -
Glycolate oxidase | Glycolate + Menaquinone 8 => Menaquinol 8 + Glyoxylate | cytoplasm | - | glcD and glcF and glcE | -
Glycolate oxidase | Glycolate + 2-Demethylmenaquinone 8 => 2-Demethylmenaquinol 8 + Glyoxylate | cytoplasm | - | glcD and glcF and glcE | -
Phytase (periplasm) | myo-Inositol hexakisphosphate + 6 H2O => myo-Inositol + 6 Phosphate | periplasm | - | appA | -
phosphopentomutase 2 (deoxyribose) | 2-Deoxy-D-ribose 1-phosphate <=> 2-Deoxy-D-ribose 5-phosphate | cytoplasm | 5.4.2.7 | deoB | -
deoxyribose-phosphate aldolase | 2-Deoxy-D-ribose 5-phosphate => Acetaldehyde + Glyceraldehyde 3-phosphate | cytoplasm | 4.1.2.4 | deoC | -
Phenylpropanoate Dioxygenase | O2 + H+ + Phenylpropanoate + NADH => cis-3-(3-carboxyethyl)-3,5-cyclohexadiene-1,2-diol + NAD+ | cytoplasm | 1.14.12.19 | hcaE and hcaF and hcaC and hcaD | -
2,3-dihydroxyphenylpropionate dehydrogenase | cis-3-(3-carboxyethyl)-3,5-cyclohexadiene-1,2-diol + NAD+ => 3-(2,3-Dihydroxyphenyl)propanoate + H+ + NADH | cytoplasm | 1.3.1.87 | hcaB | -
ribose 1-phosphokinase | ATP + alpha-D-Ribose 1-phosphate => H+ + ADP + D-Ribose 1,5-bisphosphate | cytoplasm | - | - | -
ribose-1,5-bisphosphokinase | ATP + D-Ribose 1,5-bisphosphate => 5-Phospho-alpha-D-ribose 1-diphosphate + ADP | cytoplasm | 2.7.4.23 | phnN | -
ribose 5-phosphate phosphatase | H2O + alpha-D-Ribose 5-phosphate => D-Ribose + Phosphate | periplasm | - | aphA | -
L-rhamnose isomerase | L-Rhamnose <=> L-Rhamnulose | cytoplasm | 5.3.1.14 | rhaA | -
rhamnulokinase | ATP + L-Rhamnulose => L-Rhamnulose 1-phosphate + H+ + ADP | cytoplasm | 2.7.1.5 | rhaB | -
L(+)-tartrate dehydratase | L-tartrate => H2O + Oxaloacetate | cytoplasm | 4.2.1.32 | ttdA and ttdB | -
Taurine dioxygenase | Taurine + O2 + 2-Oxoglutarate => Sulfite + CO2 + H+ + Succinate + Aminoacetaldehyde | cytoplasm | 1.14.11.17 | tauD | -
alpha,alpha-trehalase (periplasm) | Trehalose + H2O => 2 D-Glucose | periplasm | 3.2.1.28 | treA | -
UDP-N-acetyl-D-galactosamine pyrophosphohydrolase (periplasm) | UDP-N-acetyl-D-galactosamine + H2O => 2 H+ + N-Acetyl-D-galactosamine 1-phosphate + UMP | periplasm | 3.6.1.45 | ushA | -
N-acetyl-D-galactosamine 1-phosphatase (periplasm) | N-Acetyl-D-galactosamine 1-phosphate + H2O => Phosphate + N-Acetyl-D-galactosamine | periplasm | 3.1.3.10 | - | -
UDP-N-acetyl-D-glucosamine pyrophosphohydrolase (periplasm) | UDP-N-acetyl-D-glucosamine + H2O => 2 H+ + UMP + N-Acetyl-D-glucosamine 1-phosphate | periplasm | 3.6.1.45 | ushA | -
N-acetyl-D-glucosamine 1-phosphatase (periplasm) | H2O + N-Acetyl-D-glucosamine 1-phosphate => Phosphate + N-Acetyl-D-glucosamine | periplasm | 3.1.3.10 | - | -
UDPgalactose pyrophosphohydrolase | UDPgalactose + H2O => 2 H+ + UMP + alpha-D-Galactose 1-phosphate | periplasm | 3.6.1.45 | ushA | -
D-galactose 1-phosphatase | H2O + alpha-D-Galactose 1-phosphate => D-Galactose + Phosphate | periplasm | 3.1.3.94 | agp | -
UDPglucose pyrophosphohydrolase | UDPglucose + H2O => 2 H+ + UMP + D-Glucose 1-phosphate | periplasm | 3.6.1.45, 3.6.1.8, 3.6.1.9 | ushA | -
UDP-D-glucuronate pyrophosphohydrolase (periplasm) | H2O + UDP-D-glucuronate => D-Glucuronate 1-phosphate + 2 H+ + UMP | periplasm | - | ushA | -
Glucuronate 1-phosphate phosphatase (periplasm) | D-Glucuronate 1-phosphate + H2O => D-Glucuronate + Phosphate | periplasm | - | - | -
Uridine hydrolase | H2O + Uridine => Uracil + D-Ribose | cytoplasm | 3.2.2.3 | rihB or rihA or rihC | -
xylose isomerase | D-Xylose <=> D-Xylulose | cytoplasm | 5.3.1.5 | xylA | -
xylulokinase | ATP + D-Xylulose => D-Xylulose 5-phosphate + H+ + ADP | cytoplasm | 2.7.1.17 | araB or xylB | -
gamma-glutamyl-gamma aminobutyric acid dehydrogenase | H2O + NADP+ + gamma-glutamyl-gamma-butyraldehyde <=> gamma-glutamyl-gamma aminobutyric acid + NADPH + 2 H+ | cytoplasm | 1.2.1.- | puuC | -
gamma-glutamyl-gamma-aminobutyric acid hydrolase | H2O + gamma-glutamyl-gamma aminobutyric acid => L-Glutamate + 4-Aminobutanoate | cytoplasm | 3.5.1.94 | puuD | -
gamma glutamyl putrescine synthase | L-Glutamate + ATP + Putrescine => Phosphate + H+ + ADP + gamma-glutamyl-putrescine | cytoplasm | 6.3.1.11 | puuA | -
gamma glutamyl putrescine oxidase | H2O + gamma-glutamyl-putrescine + O2 => Hydrogen peroxide + gamma-glutamyl-gamma-butyraldehyde + Ammonium | cytoplasm | - | puuB | -

Subsystem: Alternate Carbon Metabolism